NL_bin_34_pep (JianfengLiu1/Biohydrogen_GEMs_iMeta): Histidine metabolism
Organism: an organism or community that the file does not name
4 reactions and 2 genes.
The model file names no subsystems; reactions are grouped by the subsystem or pathway that their identifiers have in BiGG, VMH, KEGG or MetaCyc, so a group may be only a fragment of its pathway.

- L-Histidine → Ammonium + Urocanate in the cytosol. Histidase r (EC 4.3.1.3), no gene assigned.
- H2O + Urocanate → 4-Imidazolone-5-propanoate in the cytosol. Urocanase (EC 4.2.1.49), encoded by NL_bin_34_GM002120.
- 4-Imidazolone-5-propanoate + H2O → N-Formimidoyl-L-glutamate in the cytosol. Imidazolonepropionase (EC 3.5.2.7), no gene assigned.
- ATP + Alpha-D-Ribose 5-phosphate ⇌ AMP + H+ + 5-Phospho-alpha-D-ribose 1-diphosphate in the cytosol. Phosphoribosylpyrophosphate synthetase (EC 2.7.6.1), encoded by NL_bin_34_GM002024.

Genes: NL_bin_34_GM002024, NL_bin_34_GM002120